lipid IVA biosynthesis (H. pylori) in Flagellimonas algicola
Subsystem of Allomuricauda_algicola (AuReMe/HoloInteract), a genome-scale metabolic model of Flagellimonas algicola. It holds 6 reactions and 8 genes.

1. acyl-ACP--UDP-N-acetylglucosamine O-acyltransferase (RXN-22246)
   (3R)-3-hydroxyhexadecanoyl-[acp] + UDP-N-acetyl-α-D-glucosamine → UDP-3-O-[(3R)-3-hydroxyhexanoyl]-N-acetyl-α-D-glucosamine + a soluble [acyl-carrier protein]  (cytosol)
   Genes: FGG15_RS02315

2. UDP-3-O-[3-hydroxymyristoyl] N-acetylglucosamine deacetylase (RXN-22247)
   UDP-3-O-[(3R)-3-hydroxyhexanoyl]-N-acetyl-α-D-glucosamine + H2O → UDP-3-O-[(3R)-3-hydroxy-hexadecanoyl]-α-D-glucosamine + acetate  (cytosol)
   Genes: FGG15_RS02310

3. UDP-3-O-(3-hydroxymyristoyl)glucosamine N-acyltransferase (RXNI-27)
   a (3R)-3-hydroxyoctadecanoyl-[acp] + UDP-3-O-[(3R)-3-hydroxy-hexadecanoyl]-α-D-glucosamine → UDP-2-N-[(3R)-3-hydroxyoctadecanoyl]-3-O-[(3R)-3-hydroxyhexadecanoyl]-α-D-glucosamine + a soluble [acyl-carrier protein] + H+  (cytosol)
   Genes: (FGG15_RS02305) or (FGG15_RS02325)

4. UDP-2,3-diacylglucosamine diphosphatase (RXN2DNV-1)
   UDP-2-N-[(3R)-3-hydroxyoctadecanoyl]-3-O-[(3R)-3-hydroxyhexadecanoyl]-α-D-glucosamine + H2O → lipid X (H. pylori) + UMP + 2 H+  (cytosol)
   Genes: (FGG15_RS03585) or (FGG15_RS13335)

5. lipid-A-disaccharide synthase (RXN2DNV-2)
   lipid X (H. pylori) + UDP-2-N-[(3R)-3-hydroxyoctadecanoyl]-3-O-[(3R)-3-hydroxyhexadecanoyl]-α-D-glucosamine → lipid A disaccharide (H. pylori) + UDP + H+  (cytosol)
   Genes: FGG15_RS15595

6. tetraacyldisaccharide 4'-kinase (RXN2DNV-3)
   lipid A disaccharide (H. pylori) + ATP → lipid IVA (H. pylori) + ADP + H+  (cytosol)
   Genes: FGG15_RS19510

Genes: FGG15_RS02315, FGG15_RS02310, FGG15_RS03585, FGG15_RS13335, FGG15_RS15595, FGG15_RS19510, FGG15_RS02305, FGG15_RS02325